910314.3 (emmamglass/ProbioticsAndWomensHealth): Glyoxylate and dicarboxylate metabolism
Organism: Dialister micraerophilus UPII 345-E
3 reactions and 3 genes.
The model file names no subsystems; reactions are grouped by the subsystem or pathway that their identifiers have in BiGG, VMH, KEGG or MetaCyc, so a group may be only a fragment of its pathway.
Gene identifiers with a prefix, such as dho:Dia5BBH33_01050, appear to be sequence matches in KEGG and can belong to other species.

1. D-Ribulose 1,5-bisphosphate carboxy-lyase (dimerizing), EC 4.1.1.-, 4.1.1.39
   D-Ribulose 1,5-bisphosphate + O2 → 3-Phosphoglycerate + 2 H+ + 2-Phosphoglycolate  (cytosol)
   Genes: dho:Dia5BBH33_01050 or plm:Plim_1373

2. Phosphoglycolate Phosphatase, Glyoxysomal, EC 3.1.3.18
   2-Phosphoglycolate + H2O → Glycolate + Phosphate  (cytosol)
   Genes: dho:Dia5BBH33_15110

3. 3-Oxalomalate Glyoxylate-Lyase (Oxaloacetate-Forming), EC 4.1.3.13
   3-Oxalomalate ⇌ Glyoxalate + Oxaloacetate  (cytosol)

Genes: dho:Dia5BBH33_15110, dho:Dia5BBH33_01050, plm:Plim_1373